Pseudomonas_mandelii (AuReMe/HoloInteract): seleno-amino acid biosynthesis (plants)
Organism: Pseudomonas mandelii
3 reactions and 5 genes.

1. 5-methyltetrahydropteroyltriglutamate-- homocysteine S-methyltransferase
   seleno-L-homocysteine + 5-methyltetrahydropteroyl tri-L-glutamate => L-selenomethionine + tetrahydropteroyl tri-L-glutamate  (cytosol)
   Genes: K3369_RS25310

2. serine acetyltransferase
   L-serine + acetyl-CoA => O-acetyl-L-serine + coenzyme A  (cytosol)
   Genes: (K3369_RS25730) or (K3369_RS02015)

3. cysteine synthase CysM
   O-acetyl-L-serine + hydrogen selenide => L-selenocysteine + acetate + H+  (cytosol)
   Genes: (K3369_RS23625) or (K3369_RS08370)